One subsystem of Lactobacillus rhamnosus LOCK908 (Tjmoutinho/Lactobacillus), a genome-scale metabolic model of Lacticaseibacillus rhamnosus: 3 reactions and 3 genes.
The model file names no subsystems; reactions are grouped by the subsystem or pathway that their identifiers have in BiGG, VMH, KEGG or MetaCyc, so a group may be only a fragment of its pathway.

1. (R)-Acetoin racemase, EC 5.1.2.4
   ACTN <=> (S)-Acetoin  (cytosol)
   Genes: 1318634_._3_._peg_._1663

2. rxn02527, EC 1.1.1.-
   NADH + H+ + Butanal <=> NAD + n-Butanol  (cytosol)
   Genes: 1318634_._3_._peg_._2139

3. Acetoacetate:CoA ligase (AMP-forming), EC 6.2.1.16
   ATP + CoA + Acetoacetate => PPi + AMP + H+ + Acetoacetyl-CoA  (cytosol)
   Genes: 1318634_._3_._peg_._2460

Subsystem: Butanoate metabolism